Lactobacillus odoratitofui DSM 19909 = JCM 15043 (Tjmoutinho/Lactobacillus): Inositol phosphate metabolism
Organism: Secundilactobacillus odoratitofui DSM 19909 = JCM 15043
3 reactions and 2 genes.
The model file names no subsystems; reactions are grouped by the subsystem or pathway that their identifiers have in BiGG, VMH, KEGG or MetaCyc, so a group may be only a fragment of its pathway.

reaction | equation | compartment | EC | gene rule | PMID
1D-myo-Inositol 1-phosphate phosphohydrolase | H2O + Inositol 1-phosphate => Phosphate + L-Inositol | cytosol | 3.1.3.25 | 1423776_._4_._peg_._1245 | -
1D-myo-Inositol 4-phosphate phosphohydrolase | H2O + Inositol 4-phosphate => Phosphate + L-Inositol | cytosol | 3.1.3.25 | 1423776_._4_._peg_._1245 | -
2,4,6/3,5-Pentahydroxycyclohexanone hydro-lyase | 2-Inosose => H2O + DKDI | cytosol | 4.2.1.44 | 1423776_._4_._peg_._1525 | -